AGORA2 Escherichia coli ATCC 8739: Pentose phosphate pathway
Organism: Escherichia coli ATCC 8739
28 reactions and 43 genes.

reaction | equation | compartment | EC | gene rule | PMID
5-dehydro-D-gluconate reductase | 5-Dehydro-D-gluconate + H+ + NADPH ⇌ D-gluconate + NADP+ | cytosol | 1.1.1.69 | - | -
Gluconate dehydratase | D-gluconate → 2-Dehydro-3-deoxy-D-gluconate + H2O | cytosol | 4.2.1.39 | WP_001273760.1 | -
gluconokinase | ATP + D-gluconate → 6-Phospho-D-gluconate + ADP + H+ | cytosol | 2.7.1.12 | (WP_000108330.1 or ECOLC_RS01480) or (WP_000108330.1 or ECOLC_RS01480) | -
6-phosphogluconate dehydratase | 6-Phospho-D-gluconate → 2-Dehydro-3-deoxy-D-gluconate 6-phosphate + H2O | cytosol | 4.2.1.12 | 481805.6.1914_2.peg | -
2-dehydro-3-deoxy-phosphogluconate aldolase | 2-Dehydro-3-deoxy-D-gluconate 6-phosphate → Glyceraldehyde 3-phosphate + Pyruvate | cytosol | 4.1.2.14 | - | -
2-Deoxy-D-ribose-5-phosphate acetaldehyde-lyase | 2-deoxy-D-ribose 5-phosphate(2-) ⇌ Acetaldehyde + Glyceraldehyde 3-phosphate | cytosol | 4.1.2.4 | ECOLC_RS19740 | -
Transaldolase | Glyceraldehyde 3-phosphate + Sedoheptulose 7-phosphate ⇌ D-Erythrose 4-phosphate + D-Fructose 6-phosphate | cytosol | 2.2.1.2 | 481805.6.1298_41.peg or 481805.6.3015_41.peg or 481805.6.3901_41.peg | -
Sedoheptulose 1,7-bisphosphate D-glyceraldehyde-3-phosphate-lyase | Sedoheptulose 1,7-bisphosphate ⇌ Dihydroxyacetone phosphate + D-Erythrose 4-phosphate | cytosol | 4.1.2.13 | ECOLC_RS04185 or ECOLC_RS08295 or WP_000440775.1 | -
Transketolase | D-Erythrose 4-phosphate + D-xylulose 5-phosphate(2-) ⇌ D-Fructose 6-phosphate + Glyceraldehyde 3-phosphate | cytosol | 2.2.1.1 | 481805.6.1297_42.peg or 481805.6.823_42.peg | -
D-xylulose-5-phosphate:thiamin diphosphate glycolaldehydetransferase | H+ + Thiamine diphosphate + D-xylulose 5-phosphate(2-) ⇌ alpha,beta-Dihydroxyethyl-ThDP + Glyceraldehyde 3-phosphate | cytosol | - | WP_000006806.1 | -
Transketolase | alpha-D-Ribose 5-phosphate + D-xylulose 5-phosphate(2-) ⇌ Glyceraldehyde 3-phosphate + Sedoheptulose 7-phosphate | cytosol | 2.2.1.1 | 481805.6.1297_42.peg or 481805.6.823_42.peg | -
ATPSedoheptulose 7-phosphate 1-phosphotransferase | ATP + Sedoheptulose 7-phosphate → ADP + H+ + Sedoheptulose 1,7-bisphosphate | cytosol | 2.7.1.11 | ECOLC_RS22100 | -
Phosphogluconate Dehydrogenase | 6-Phospho-D-gluconate + NADP+ → CO2 + NADPH + D-ribulose 5-phosphate(2-) | cytosol | 1.1.1.351, 1.1.1.44 | 481805.6.1723_18.peg | -
Ribulose 5-Phosphate 3-Epimerase | D-ribulose 5-phosphate(2-) ⇌ D-xylulose 5-phosphate(2-) | cytosol | 5.1.3.1 | (ECOLC_RS01740 or WP_000816280.1 or ECOLC_RS08800 or WP_001062777.1) or (WP_001100811.1 or ECOLC_RS08575) | -
Ribose-5-Phosphate Isomerase | alpha-D-Ribose 5-phosphate ⇌ D-ribulose 5-phosphate(2-) | cytosol | 5.3.1.6 | 481805.6.1754_40.peg | -
Deoxyribokinase | ATP + 2-deoxy-D-ribose → 2-deoxy-D-ribose 5-phosphate(2-) + ADP + H+ | cytosol | 2.7.1.15 | ECOLC_RS22920 or WP_000160872.1 or WP_001300603.1 | -
2-Deoxy-D-Ribose 1-Phosphate 1, 5-Phosphomutase Ec:5.4.2.7 | 2-Deoxy-D-ribose 1-phosphate ⇌ 2-deoxy-D-ribose 5-phosphate(2-) | cytosol | 5.4.2.7 | (WP_000816471.1 or ECOLC_RS19730 or WP_000090611.1) or ECOLC_RS20790 | -
glucose 6-phosphate dehydrogenase | D-Glucose 6-phosphate + NADP+ → 6-phospho-D-glucono-1,5-lactone + H+ + NADPH | cytosol | - | WP_000301727.1 or ECOLC_RS09555 | -
6-Phosphogluconolactonase | 6-phospho-D-glucono-1,5-lactone + H2O → 6-Phospho-D-gluconate + H+ | cytosol | 3.1.1.31 | 481805.6.3090_32.peg | -
Glucose dehydrogenase (ubiquinone-8 as acceptor), periplasmatic | D-glucose [periplasm] + H2O [periplasm] + Ubiquinone-8 [cytosol] → D-gluconate [periplasm] + H+ [periplasm] + Ubiquinol-8 [cytosol] | several | - | - | -
ATP:Sedoheptulose 1-Phosphotransferase | Sedoheptulose + ATP ⇌ Sedoheptulose 1-phosphate + ADP + H+ | cytosol | 2.7.1.3 | ECOLC_RS21780 | -
L-idonate 5-dehydrogenase | 5-Dehydro-D-gluconate + H+ + NADH ⇌ L-Idonate + NAD+ | cytosol | 1.1.1.264 | - | -
Phosphopentomutase | alpha-D-Ribose 1-phosphate ⇌ alpha-D-Ribose 5-phosphate | cytosol | 5.4.2.-, 5.4.2.2, 5.4.2.7 | (ECOLC_RS19730 or WP_000816471.1 or WP_000090611.1) or (WP_000775794.1 or ECOLC_RS12365) or ECOLC_RS20790 | -
Phosphoribosylpyrophosphate Synthetase | ATP + alpha-D-Ribose 5-phosphate ⇌ AMP + H+ + 5-Phospho-alpha-D-ribose 1-diphosphate | cytosol | 2.7.6.1 | WP_001298109.1 or ECOLC_RS12970 | -
Ribokinase | ATP + D-ribose → ADP + H+ + alpha-D-Ribose 5-phosphate | cytosol | 2.7.1.15 | WP_001300603.1 or WP_000160872.1 or ECOLC_RS22920 | -
D-Ribulokinase | ATP + D-ribulose → ADP + H+ + D-ribulose 5-phosphate(2-) | cytosol | 2.7.1.47 | (WP_000951777.1 or ECOLC_RS19295) or (WP_001195564.1 or ECOLC_RS08260) | -
L-ribulokinase (L-ribulose) | ATP + L-Ribulose → ADP + H+ + L-Ribulose 5-phosphate | cytosol | 2.7.1.16 | WP_000951777.1 or ECOLC_RS19295 | -
Xylulokinase | ATP + D-xylulose → ADP + H+ + D-xylulose 5-phosphate(2-) | cytosol | 2.7.1.17 | ECOLC_RS00780 | -